KBase model GCF_001514455.1: Reactions with no subsystem (part 1 of 2)
Organism: Serratia fonticola
220 reactions and 232 genes.

reaction | equation | compartment | EC | gene rule | PMID
rxn05250_c0: FACOAL160(ISO) | ATP + CoA + fa6 → PPi + AMP + fa6coa | cytosol | 6.2.1.3 | AV650_RS18350 and AV650_RS26750 and AV650_RS07550 and AV650_RS05410 and AV650_RS26195 | -
rxn10219_c0: isohexadecanoyl-1-acylglycerol-3-phosphate O-acyltransferase | fa6coa + 1-isohexadecanoyl-sn-glycerol 3-phosphate → CoA + H+ + 1,2-diisohexadecanoyl-sn-glycerol 3-phosphate | cytosol | 2.3.1.51 | AV650_RS26280 | -
rxn10225_c0: isohexadecanoyl-phosphatidate cytidylyltransferase | CTP + 1,2-diisohexadecanoyl-sn-glycerol 3-phosphate ⇌ PPi + H+ + CDP-1,2-diisohexadecanoylglycerol | cytosol | 2.7.7.41 | AV650_RS24465 | -
rxn10231_c0: isohexadecanoyl-CDPdiacylglycerol-serine O-phosphatidyltransferase | L-Serine + CDP-1,2-diisohexadecanoylglycerol → CMP + 2 H+ + Diisohexadecanoylphosphatidylserine | cytosol | 2.7.8.8 | AV650_RS24275 | -
rxn10237_c0: isohexadecanoyl-phosphatidylserine decarboxylase | 2 H+ + Diisohexadecanoylphosphatidylserine ⇌ CO2 + Diisohexadecanoylphosphatidylethanolamine | cytosol | 4.1.1.65 | AV650_RS05565 | -
rxn10264_c0: isohexadecanoyl-CDPdiacylglycerol:sn-glycerol-3-phosphate 3-phosphatidyltransferase | Glycerol-3-phosphate + CDP-1,2-diisohexadecanoylglycerol ⇌ CMP + Diisohexadecanoylphosphatidylglycerophosphate | cytosol | 2.7.8.5 | AV650_RS14180 | -
rxn10270_c0: isohexadecanoyl-Phosphatidylglycerophosphate phosphohydrolase | H2O + Diisohexadecanoylphosphatidylglycerophosphate → Phosphate + H+ + Diisohexadecanoylphosphatidylglycerol | cytosol | 3.1.3.27 | AV650_RS17810 | -
rxn10342_c0: isohexadecanoyl-cardiolipin synthase | 2 Diisohexadecanoylphosphatidylglycerol ⇌ Glycerol + Isohexadecanoylcardiolipin (B. subtilis) | cytosol | - | AV650_RS18020 | -
rxn10336_c0: stearoyl-cardiolipin synthase | 2 Phosphatidylglycerol dioctadecanoyl ⇌ Glycerol + Stearoylcardiolipin (B. subtilis) | cytosol | - | AV650_RS18020 | -
rxn10337_c0: isoheptadecanoyl-cardiolipin synthase | 2 Diisoheptadecanoylphosphatidylglycerol ⇌ Glycerol + Isoheptadecanoylcardiolipin (B. subtilis) | cytosol | - | AV650_RS18020 | -
rxn10338_c0: anteisoheptadecanoyl-cardiolipin synthase | 2 Dianteisoheptadecanoylphosphatidylglycerol ⇌ Glycerol + Anteisoheptadecanoylcardiolipin (B. subtilis) | cytosol | - | AV650_RS18020 | -
rxn10335_c0: myristoyl-cardiolipin synthase | 2 Phosphatidylglycerol ditetradecanoyl ⇌ Glycerol + Myristoylcardiolipin (B. subtilis) | cytosol | - | AV650_RS18020 | -
rxn10340_c0: isopentadecanoyl-cardiolipin synthase | 2 Diisopentadecanoylphosphatidylglycerol ⇌ Glycerol + Isopentadecanoylcardiolipin (B. subtilis) | cytosol | - | AV650_RS18020 | -
rxn10334_c0: palmitoyl-cardiolipin synthase | 2 Phosphatidylglycerol dihexadecanoyl ⇌ Glycerol + Palmitoylcardiolipin (B. subtilis) | cytosol | - | AV650_RS18020 | -
rxn10339_c0: isotetradecanoyl-cardiolipin synthase | 2 Diisotetradecanoylphosphatidylglycerol ⇌ Glycerol + Isotetradecanoylcardiolipin (B. subtilis) | cytosol | - | AV650_RS18020 | -
rxn10341_c0: anteisopentadecanoyl-cardiolipin synthase | 2 Dianteisopentadecanoylphosphatidylglycerol ⇌ Glycerol + Anteisopentadecanoylcardiolipin (B. subtilis) | cytosol | - | AV650_RS18020 | -
bio1_biomass: GramNegativeBiomass auto biomass | 35.5403 H2O + 40.1102 ATP + 0.00309647 NAD + 0.00309647 NADP + 0.00309647 CoA + 0.00309647 FAD + 0.00309647 Pyridoxal phosphate + 0.00309647 S-Adenosyl-L-methionine + 0.219088 L-Glutamate + 0.00309647 Heme + 0.00309647 Mn2+ + 0.50987 Glycine + 0.00309647 Zn2+ + 0.427934 L-Alanine + 0.135407 GTP + 0.285438 L-Lysine + 0.200831 L-Aspartate + 0.00309647 GSH + 0.00309647 Sulfate + 0.246697 L-Arginine + 0.0841036 CTP + 0.219088 L-Glutamine + 0.179456 L-Serine + 0.00309647 TPP + 0.00309647 Cu2+ + 0.127801 L-Methionine + 0.0908319 UTP + 0.00309647 Ca2+ + 0.0472019 L-Tryptophan + 0.154519 L-Phenylalanine + 0.120677 L-Tyrosine + 0.0761465 L-Cysteine + 0.00309647 Tetrahydrofolate + 0.00309647 Cl- + 0.375389 L-Leucine + 0.0148346 dATP + 0.00309647 Putrescine + 0.0792636 L-Histidine + 0.184355 L-Proline + 0.200831 L-Asparagine + 0.00309647 Co2+ + 0.352233 L-Valine + 0.211073 L-Threonine + 0.00309647 Calomide + 0.00309647 10-Formyltetrahydrofolate + 0.00309647 K+ + 0.00309647 Riboflavin + 0.0172055 dGTP + 0.00309647 Mg + 0.00309647 Spermidine + 0.241799 L-Isoleucine + 0.00309647 5-Methyltetrahydrofolate + 0.0172055 dCTP + 0.0148346 TTP + 0.00309647 Siroheme + 0.0250106 Bactoprenyl diphosphate + 0.00309647 Fe2+ + 0.00309647 fe3 + 0.00309647 ACP + 0.00309647 2-Demethylmenaquinone 8 + 0.0250106 core oligosaccharide lipid A + 0.00309647 Menaquinone 8 + 0.010648 phosphatidylethanolamine dioctadecanoyl + 0.010648 Phosphatidylglycerol dioctadecanoyl + 0.00309647 Ubiquinone-8 + 0.0250106 Peptidoglycan polymer (n subunits) + 0.010648 Diisoheptadecanoylphosphatidylethanolamine + 0.010648 Dianteisoheptadecanoylphosphatidylethanolamine + 0.010648 Diisoheptadecanoylphosphatidylglycerol + 0.010648 Dianteisoheptadecanoylphosphatidylglycerol + 0.010648 Stearoylcardiolipin (B. subtilis) + 0.010648 Isoheptadecanoylcardiolipin (B. subtilis) + 0.010648 Anteisoheptadecanoylcardiolipin (B. subtilis) + Protein biosynthesis + DNA replication + RNA transcription → 40 ADP + 39.9969 Phosphate + 0.484598 PPi + 40 H+ + 0.00309647 Dimethylbenzimidazole + 0.00309647 Cobinamide + Biomass + 0.00309647 apo-ACP + 0.0250106 Peptidoglycan polymer (n-1 subunits) | cytosol | - | - | -
rxn10199_c0: Peptidoglycan subunit synthesis | Undecaprenyl-diphospho-N-acetylmuramoyl--N-acetylglucosamine-L-ala-D-glu-meso-2-6-diaminopimeloyl-D-ala-D-ala + Peptidoglycan polymer (n-1 subunits) ⇌ Bactoprenyl diphosphate + Peptidoglycan polymer (n subunits) | cytosol | - | AV650_RS24550 and AV650_RS25415 and AV650_RS04720 | -
rxn10258_c0: isohexadecanoyl-Diacylglycerol kinase | ATP + 1,2-Diisohexadecanoyl-sn-glycerol ⇌ ADP + 1,2-diisohexadecanoyl-sn-glycerol 3-phosphate | cytosol | 2.7.1.107 | AV650_RS00790 and AV650_RS27620 | -
rxn10210_c0: isohexadecanoyl-glycerol-3-phosphate O-acyltransferase | Glycerol-3-phosphate + fa6coa → CoA + 1-isohexadecanoyl-sn-glycerol 3-phosphate | cytosol | 2.3.1.15 | (AV650_RS27625 and AV650_RS00795) or (AV650_RS14620 and AV650_RS26505) | -
rxn05456_c0: 14-methyl-pentadecanoyl-ACP:[acyl-carrier-protein] transferase | CoA + 2 H+ + 14-methyl-pentadecanoyl-ACP ⇌ fa6coa + ACP | cytosol | 2.3.1.0 | AV650_RS25555 and AV650_RS14630 and AV650_RS27885 | -
rxn05457_c0: [Acyl-carrier-protein] acetyltransferase | CoA + Myristoyl-ACP ⇌ Myristoyl-CoA + ACP | cytosol | - | AV650_RS25555 and AV650_RS14630 and AV650_RS27885 | -
rxn10203_c0: myristoyl-glycerol-3-phosphate O-acyltransferase | Glycerol-3-phosphate + Myristoyl-CoA → CoA + 1-tetradecanoyl-sn-glycerol 3-phosphate | cytosol | 2.3.1.15 | (AV650_RS00795 and AV650_RS27625) or (AV650_RS14620 and AV650_RS26505) | -
rxn10212_c0: myristoyl-1-acylglycerol-3-phosphate O-acyltransferase | H+ + Myristoyl-CoA + 1-tetradecanoyl-sn-glycerol 3-phosphate → CoA + 1,2-ditetradecanoyl-sn-glycerol 3-phosphate | cytosol | 2.3.1.51 | AV650_RS26280 | -
rxn05459_c0: stearyl-ACP:[acyl-carrier-protein] transferase | CoA + H+ + Octodecanoyl-ACP ⇌ strcoa + ACP | cytosol | 2.3.1.3 | AV650_RS25555 and AV650_RS14630 and AV650_RS27885 | -
rxn10213_c0: stearoyl-1-acylglycerol-3-phosphate O-acyltransferase | H+ + strcoa + 1-octadecanoyl-sn-glycerol 3-phosphate → CoA + 1,2-dioctadecanoyl-sn-glycerol 3-phosphate | cytosol | 2.3.1.51 | AV650_RS26280 | -
rxn05453_c0: 13-methyl-tetra-decanoyl-ACP:[acyl-carrier-protein] transferase | CoA + 2 H+ + 13-methyl-tetra-decanoyl-ACP ⇌ fa3coa + ACP | cytosol | 2.3.1.0 | AV650_RS25555 and AV650_RS14630 and AV650_RS27885 | -
rxn10208_c0: isopentadecanoyl-glycerol-3-phosphate O-acyltransferase | Glycerol-3-phosphate + fa3coa → CoA + 1-isopentadecanoyl-sn-glycerol 3-phosphate | cytosol | 2.3.1.15 | (AV650_RS00795 and AV650_RS27625) or (AV650_RS14620 and AV650_RS26505) | -
rxn10217_c0: isopentadecanoyl-1-acylglycerol-3-phosphate O-acyltransferase | fa3coa + 1-isopentadecanoyl-sn-glycerol 3-phosphate → CoA + H+ + 1,2-diisopentadecanoyl-sn-glycerol 3-phosphate | cytosol | 2.3.1.51 | AV650_RS26280 | -
rxn10256_c0: isopentadecanoyl-Diacylglycerol kinase | ATP + 1,2-Diisopentadecanoyl-sn-glycerol ⇌ ADP + 1,2-diisopentadecanoyl-sn-glycerol 3-phosphate | cytosol | 2.7.1.107 | AV650_RS00790 and AV650_RS27620 | -
rxn10223_c0: isopentadecanoyl-phosphatidate cytidylyltransferase | CTP + 1,2-diisopentadecanoyl-sn-glycerol 3-phosphate ⇌ PPi + H+ + CDP-1,2-diisopentadecanoylglycerol | cytosol | 2.7.7.41 | AV650_RS24465 | -
rxn10262_c0: isopentadecanoyl-CDPdiacylglycerol:sn-glycerol-3-phosphate 3-phosphatidyltransferase | Glycerol-3-phosphate + CDP-1,2-diisopentadecanoylglycerol ⇌ CMP + Diisopentadecanoylphosphatidylglycerophosphate | cytosol | 2.7.8.5 | AV650_RS14180 | -
rxn10268_c0: isopentadecanoyl-Phosphatidylglycerophosphate phosphohydrolase | H2O + Diisopentadecanoylphosphatidylglycerophosphate → Phosphate + H+ + Diisopentadecanoylphosphatidylglycerol | cytosol | 3.1.3.27 | AV650_RS17810 | -
rxn10229_c0: isopentadecanoyl-CDPdiacylglycerol-serine O-phosphatidyltransferase | L-Serine + CDP-1,2-diisopentadecanoylglycerol → CMP + 2 H+ + Diisopentadecanoylphosphatidylserine | cytosol | 2.7.8.8 | AV650_RS24275 | -
rxn10235_c0: isopentadecanoyl-phosphatidylserine decarboxylase | 2 H+ + Diisopentadecanoylphosphatidylserine ⇌ CO2 + Diisopentadecanoylphosphatidylethanolamine | cytosol | 4.1.1.65 | AV650_RS05565 | -
rxn05358_c0: 2-methylbutanoyl-CoA:[acyl-carrier-protein] transferase | 2-Methylbutyryl-CoA + ACP ⇌ CoA + H+ + 2-methylbutyryl-ACP | cytosol | 2.3.1.0 | AV650_RS25555 and AV650_RS14630 and AV650_RS27885 | -
rxn05359_c0: 4-methyl-3-oxo-hexanoyl-ACP:malonyl-[acyl-carrier-protein] C-acyltransferase (decarboxylating) | Malonyl-acyl-carrierprotein- + 2-methylbutyryl-ACP → CO2 + ACP + 4-methyl-3-oxo-hexanoyl-ACP | cytosol | 2.3.1.0 | AV650_RS24890 and AV650_RS14645 and AV650_RS07740 and AV650_RS29720 and AV650_RS11040 and AV650_RS14625 | -
rxn05408_c0: 2-methylpropionyl-CoA:[acyl-carrier-protein] transferase | Isobutyryl-CoA + ACP ⇌ CoA + H+ + isobutyryl-ACP | cytosol | 2.3.1.0 | AV650_RS25555 and AV650_RS14630 and AV650_RS27885 | -
rxn05409_c0: 2-methylpropionyl-ACP:malonyl-[acyl-carrier-protein] C-acyltransferase (decarboxylating) | Malonyl-acyl-carrierprotein- + isobutyryl-ACP → CO2 + ACP + 4-methyl-3-oxo-pentanoyl-ACP | cytosol | 2.3.1.0 | AV650_RS24890 and AV650_RS14645 and AV650_RS07740 and AV650_RS29720 and AV650_RS11040 and AV650_RS14625 | -
rxn05452_c0: 14-methyl-hexa-decanoyl-ACP:[acyl-carrier-protein] transferase | CoA + 2 H+ + 14-methyl-hexa-decanoyl-ACP ⇌ fa12coa + ACP | cytosol | 2.3.1.0 | AV650_RS25555 and AV650_RS14630 and AV650_RS27885 | -
rxn10215_c0: anteisoheptadecanoyl-1-acylglycerol-3-phosphate O-acyltransferase | fa12coa + 1-anteisoheptadecanoyl-sn-glycerol 3-phosphate → CoA + H+ + 1,2-dianteisoheptadecanoyl-sn-glycerol 3-phosphate | cytosol | 2.3.1.51 | AV650_RS26280 | -
rxn10254_c0: anteisoheptadecanoyl-Diacylglycerol kinase | ATP + 1,2-Dianteisoheptadecanoyl-sn-glycerol ⇌ ADP + 1,2-dianteisoheptadecanoyl-sn-glycerol 3-phosphate | cytosol | 2.7.1.107 | AV650_RS00790 and AV650_RS27620 | -
rxn10221_c0: anteisoheptadecanoyl-phosphatidate cytidylyltransferase | CTP + 1,2-dianteisoheptadecanoyl-sn-glycerol 3-phosphate ⇌ PPi + H+ + CDP-1,2-dianteisoheptadecanoylglycerol | cytosol | 2.7.7.41 | AV650_RS24465 | -
rxn10227_c0: anteisoheptadecanoyl-CDPdiacylglycerol-serine O-phosphatidyltransferase | L-Serine + CDP-1,2-dianteisoheptadecanoylglycerol → CMP + 2 H+ + Dianteisoheptadecanoylphosphatidylserine | cytosol | 2.7.8.8 | AV650_RS24275 | -
rxn10233_c0: anteisoheptadecanoyl-phosphatidylserine decarboxylase | 2 H+ + Dianteisoheptadecanoylphosphatidylserine ⇌ CO2 + Dianteisoheptadecanoylphosphatidylethanolamine | cytosol | 4.1.1.65 | AV650_RS05565 | -
rxn10260_c0: anteisoheptadecanoyl-CDPdiacylglycerol:sn-glycerol-3-phosphate 3-phosphatidyltransferase | Glycerol-3-phosphate + CDP-1,2-dianteisoheptadecanoylglycerol ⇌ CMP + Dianteisoheptadecanoylphosphatidylglycerophosphate | cytosol | 2.7.8.5 | AV650_RS14180 | -
rxn10266_c0: anteisoheptadecanoyl-Phosphatidylglycerophosphate phosphohydrolase | H2O + Dianteisoheptadecanoylphosphatidylglycerophosphate → Phosphate + H+ + Dianteisoheptadecanoylphosphatidylglycerol | cytosol | 3.1.3.27 | AV650_RS17810 | -
rxn10206_c0: anteisoheptadecanoyl-glycerol-3-phosphate O-acyltransferase | Glycerol-3-phosphate + fa12coa → CoA + 1-anteisoheptadecanoyl-sn-glycerol 3-phosphate | cytosol | 2.3.1.15 | (AV650_RS27625 and AV650_RS00795) or (AV650_RS14620 and AV650_RS26505) | -
rxn05451_c0: 12-methyl-tetra-decanoyl-ACP:[acyl-carrier-protein] transferase | CoA + 2 H+ + 12-methyl-tetra-decanoyl-ACP ⇌ fa4coa + ACP | cytosol | 2.3.1.0 | AV650_RS25555 and AV650_RS14630 and AV650_RS27885 | -
rxn10209_c0: anteisopentadecanoyl-glycerol-3-phosphate O-acyltransferase | Glycerol-3-phosphate + fa4coa → CoA + 1-anteisopentadecanoyl-sn-glycerol 3-phosphate | cytosol | 2.3.1.15 | (AV650_RS00795 and AV650_RS27625) or (AV650_RS14620 and AV650_RS26505) | -
rxn10218_c0: anteisopentadecanoyl-1-acylglycerol-3-phosphate O-acyltransferase | fa4coa + 1-anteisopentadecanoyl-sn-glycerol 3-phosphate → CoA + H+ + 1,2-dianteisopentadecanoyl-sn-glycerol 3-phosphate | cytosol | 2.3.1.51 | AV650_RS26280 | -
rxn10224_c0: anteisopentadecanoyl-phosphatidate cytidylyltransferase | CTP + 1,2-dianteisopentadecanoyl-sn-glycerol 3-phosphate ⇌ PPi + H+ + CDP-1,2-dianteisopentadecanoylglycerol | cytosol | 2.7.7.41 | AV650_RS24465 | -
rxn10230_c0: anteisopentadecanoyl-CDPdiacylglycerol-serine O-phosphatidyltransferase | L-Serine + CDP-1,2-dianteisopentadecanoylglycerol → CMP + 2 H+ + Dianteisopentadecanoylphosphatidylserine | cytosol | 2.7.8.8 | AV650_RS24275 | -
rxn10236_c0: anteisopentadecanoyl-phosphatidylserine decarboxylase | 2 H+ + Dianteisopentadecanoylphosphatidylserine ⇌ CO2 + Dianteisopentadecanoylphosphatidylethanolamine | cytosol | 4.1.1.65 | AV650_RS05565 | -
rxn10263_c0: anteisopentadecanoyl-CDPdiacylglycerol:sn-glycerol-3-phosphate 3-phosphatidyltransferase | Glycerol-3-phosphate + CDP-1,2-dianteisopentadecanoylglycerol ⇌ CMP + Dianteisopentadecanoylphosphatidylglycerophosphate | cytosol | 2.7.8.5 | AV650_RS14180 | -
rxn10269_c0: anteisopentadecanoyl-Phosphatidylglycerophosphate phosphohydrolase | H2O + Dianteisopentadecanoylphosphatidylglycerophosphate → Phosphate + H+ + Dianteisopentadecanoylphosphatidylglycerol | cytosol | 3.1.3.27 | AV650_RS17810 | -
rxn10257_c0: anteisopentadecanoyl-Diacylglycerol kinase | ATP + 1,2-Dianteisopentadecanoyl-sn-glycerol ⇌ ADP + 1,2-dianteisopentadecanoyl-sn-glycerol 3-phosphate | cytosol | 2.7.1.107 | AV650_RS00790 and AV650_RS27620 | -
rxn05455_c0: 12-methyl-tridecanoyl-ACP:[acyl-carrier-protein] transferase | CoA + 2 H+ + 12-methyl-tridecanoyl-ACP ⇌ fa1coa + ACP | cytosol | 2.3.1.0 | AV650_RS25555 and AV650_RS14630 and AV650_RS27885 | -
rxn10216_c0: isotetradecanoyl-1-acylglycerol-3-phosphate O-acyltransferase | fa1coa + 1-isotetradecanoyl-sn-glycerol 3-phosphate → CoA + H+ + 1,2-diisotetradecanoyl-sn-glycerol 3-phosphate | cytosol | 2.3.1.51 | AV650_RS26280 | -
rxn10222_c0: isotetradecanoyl-phosphatidate cytidylyltransferase | CTP + 1,2-diisotetradecanoyl-sn-glycerol 3-phosphate ⇌ PPi + H+ + CDP-1,2-diisotetradecanoylglycerol | cytosol | 2.7.7.41 | AV650_RS24465 | -
rxn10228_c0: isotetradecanoyl-CDPdiacylglycerol-serine O-phosphatidyltransferase | L-Serine + CDP-1,2-diisotetradecanoylglycerol → CMP + 2 H+ + Diisotetradecanoylphosphatidylserine | cytosol | 2.7.8.8 | AV650_RS24275 | -
rxn10234_c0: isotetradecanoyl-phosphatidylserine decarboxylase | 2 H+ + Diisotetradecanoylphosphatidylserine ⇌ CO2 + Diisotetradecanoylphosphatidylethanolamine | cytosol | 4.1.1.65 | AV650_RS05565 | -
rxn10261_c0: isotetradecanoyl-CDPdiacylglycerol:sn-glycerol-3-phosphate 3-phosphatidyltransferase | Glycerol-3-phosphate + CDP-1,2-diisotetradecanoylglycerol ⇌ CMP + Diisotetradecanoylphosphatidylglycerophosphate | cytosol | 2.7.8.5 | AV650_RS14180 | -
rxn10267_c0: isotetradecanoyl-Phosphatidylglycerophosphate phosphohydrolase | H2O + Diisotetradecanoylphosphatidylglycerophosphate → Phosphate + H+ + Diisotetradecanoylphosphatidylglycerol | cytosol | 3.1.3.27 | AV650_RS17810 | -
rxn10255_c0: isotetradecanoyl-Diacylglycerol kinase | ATP + 1,2-Diisotetradecanoyl-sn-glycerol ⇌ ADP + 1,2-diisotetradecanoyl-sn-glycerol 3-phosphate | cytosol | 2.7.1.107 | AV650_RS00790 and AV650_RS27620 | -
rxn10207_c0: isotetradecanoyl-glycerol-3-phosphate O-acyltransferase | Glycerol-3-phosphate + fa1coa → CoA + 1-isotetradecanoyl-sn-glycerol 3-phosphate | cytosol | 2.3.1.15 | (AV650_RS27625 and AV650_RS00795) or (AV650_RS14620 and AV650_RS26505) | -
rxn05454_c0: 15-methyl-hexa-decanoyl-ACP:[acyl-carrier-protein] transferase | CoA + 2 H+ + 15-methyl-hexa-decanoyl-ACP ⇌ fa11coa + ACP | cytosol | 2.3.1.0 | AV650_RS25555 and AV650_RS14630 and AV650_RS27885 | -
rxn10205_c0: isoheptadecanoyl-glycerol-3-phosphate O-acyltransferase | Glycerol-3-phosphate + fa11coa → CoA + 1-isoheptadecanoyl-sn-glycerol 3-phosphate | cytosol | 2.3.1.15 | (AV650_RS27625 and AV650_RS00795) or (AV650_RS14620 and AV650_RS26505) | -
rxn10214_c0: isoheptadecanoyl-1-acylglycerol-3-phosphate O-acyltransferase | fa11coa + 1-isoheptadecanoyl-sn-glycerol 3-phosphate → CoA + H+ + 1,2-diisoheptadecanoyl-sn-glycerol 3-phosphate | cytosol | 2.3.1.51 | AV650_RS26280 | -
rxn10253_c0: isoheptadecanoyl-Diacylglycerol kinase | ATP + 1,2-Diisoheptadecanoyl-sn-glycerol ⇌ ADP + 1,2-diisoheptadecanoyl-sn-glycerol 3-phosphate | cytosol | 2.7.1.107 | AV650_RS00790 and AV650_RS27620 | -
rxn10220_c0: isoheptadecanoyl-phosphatidate cytidylyltransferase | CTP + 1,2-diisoheptadecanoyl-sn-glycerol 3-phosphate ⇌ PPi + H+ + CDP-1,2-diisoheptadecanoylglycerol | cytosol | 2.7.7.41 | AV650_RS24465 | -
rxn10226_c0: isoheptadecanoyl-CDPdiacylglycerol-serine O-phosphatidyltransferase | L-Serine + CDP-1,2-diisoheptadecanoylglycerol → CMP + 2 H+ + Diisoheptadecanoylphosphatidylserine | cytosol | 2.7.8.8 | AV650_RS24275 | -
rxn10232_c0: isoheptadecanoyl-phosphatidylserine decarboxylase | 2 H+ + Diisoheptadecanoylphosphatidylserine ⇌ CO2 + Diisoheptadecanoylphosphatidylethanolamine | cytosol | 4.1.1.65 | AV650_RS05565 | -
rxn10259_c0: isoheptadecanoyl-CDPdiacylglycerol:sn-glycerol-3-phosphate 3-phosphatidyltransferase | Glycerol-3-phosphate + CDP-1,2-diisoheptadecanoylglycerol ⇌ CMP + Diisoheptadecanoylphosphatidylglycerophosphate | cytosol | 2.7.8.5 | AV650_RS14180 | -
rxn10265_c0: isoheptadecanoyl-Phosphatidylglycerophosphate phosphohydrolase | H2O + Diisoheptadecanoylphosphatidylglycerophosphate → Phosphate + H+ + Diisoheptadecanoylphosphatidylglycerol | cytosol | 3.1.3.27 | AV650_RS17810 | -
rxn05383_c0: 3-methylbutanoyl-CoA:[acyl-carrier-protein] transferase | Isovaleryl-CoA + ACP ⇌ CoA + H+ + isovaleryl-ACP | cytosol | 2.3.1.0 | AV650_RS25555 and AV650_RS14630 and AV650_RS27885 | -
rxn05384_c0: 3-methylbutanoyl-ACP:malonyl-[acyl-carrier-protein] C-acyltransferase (decarboxylating) | Malonyl-acyl-carrierprotein- + isovaleryl-ACP → CO2 + ACP + 5-methyl-3-oxo-hexanoyl-ACP | cytosol | 2.3.1.0 | AV650_RS24890 and AV650_RS14645 and AV650_RS07740 and AV650_RS29720 and AV650_RS11040 and AV650_RS14625 | -
rxn05385_c0: 5-methyl-3-oxo-hexanoyl-ACP:NADP+ oxidoreductase | NADPH + H+ + 5-methyl-3-oxo-hexanoyl-ACP ⇌ NADP + 5-methyl-3-hydroxy-hexanoyl-ACP | cytosol | 1.1.1.0 | AV650_RS24875 and AV650_RS22810 and AV650_RS17070 and AV650_RS14635 and AV650_RS28285 and AV650_RS26170 and AV650_RS17760 and AV650_RS25290 and AV650_RS11055 | -
rxn05386_c0: 5-methyl-3-hydroxy-hexanoyl-ACP hydro-lyase | 5-methyl-3-hydroxy-hexanoyl-ACP → H2O + 5-methyl-trans-hex-2-enoyl-ACP | cytosol | 4.2.1.0 | - | -
rxn05439_c0: 5-methyl-trans-hex-2-enoyl-ACP:NAD+ oxidoreductase (A-specific) | NADH + H+ + 5-methyl-trans-hex-2-enoyl-ACP → NAD + 5-methyl-hexanoyl-ACP | cytosol | 1.3.1.0 | - | -
rxn05388_c0: 5-methyl-hexanoyl-ACP:malonyl-[acyl-carrier-protein] C-acyltransferase (decarboxylating) | Malonyl-acyl-carrierprotein- + 5-methyl-hexanoyl-ACP → CO2 + ACP + 7-methyl-3-oxo-octanoyl-ACP | cytosol | 2.3.1.0 | AV650_RS24890 and AV650_RS14645 and AV650_RS07740 and AV650_RS29720 and AV650_RS11040 and AV650_RS14625 | -
rxn05389_c0: 7-methyl-3-oxo-octanoyl-ACP:NADP+ oxidoreductase | NADPH + H+ + 7-methyl-3-oxo-octanoyl-ACP ⇌ NADP + 7-methyl-3-hydroxy-octanoyl-ACP | cytosol | 1.1.1.0 | AV650_RS24875 and AV650_RS22810 and AV650_RS17070 and AV650_RS14635 and AV650_RS28285 and AV650_RS26170 and AV650_RS17760 and AV650_RS25290 and AV650_RS11055 | -
rxn05390_c0: 7-methyl-3-hydroxy-octanoyl-ACP hydro-lyase | 7-methyl-3-hydroxy-octanoyl-ACP → H2O + 7-methyl-trans-oct-2-enoyl-ACP | cytosol | 4.2.1.0 | - | -
rxn05440_c0: 7-methyl-trans-oct-2-enoyl-ACP:NAD+ oxidoreductase (A-specific) | NADH + H+ + 7-methyl-trans-oct-2-enoyl-ACP → NAD + 7-methyl-octanoyl-ACP | cytosol | 1.3.1.0 | - | -
rxn05392_c0: 7-methyl-octanoyl-ACP:malonyl-[acyl-carrier-protein] C-acyltransferase (decarboxylating) | Malonyl-acyl-carrierprotein- + 7-methyl-octanoyl-ACP → CO2 + ACP + 9-methyl-3-oxo-decanoyl-ACP | cytosol | 2.3.1.0 | AV650_RS24890 and AV650_RS14645 and AV650_RS07740 and AV650_RS29720 and AV650_RS11040 and AV650_RS14625 | -
rxn05393_c0: 9-methyl-3-oxo-decanoyl-ACP:NADP+ oxidoreductase | NADPH + H+ + 9-methyl-3-oxo-decanoyl-ACP ⇌ NADP + 9-methyl-3-hydroxy-decanoyl-ACP | cytosol | 1.1.1.0 | AV650_RS24875 and AV650_RS22810 and AV650_RS17070 and AV650_RS14635 and AV650_RS28285 and AV650_RS26170 and AV650_RS17760 and AV650_RS25290 and AV650_RS11055 | -
rxn05394_c0: 9-methyl-3-hydroxy-decanoyl-ACP hydro-lyase | 9-methyl-3-hydroxy-decanoyl-ACP → H2O + 9-methyl-trans-dec-2-enoyl-ACP | cytosol | 4.2.1.0 | - | -
rxn05441_c0: 9-methyl-trans-dec-2-enoyl-ACP:NAD+ oxidoreductase (A-specific) | NADH + H+ + 9-methyl-trans-dec-2-enoyl-ACP → NAD + 9-methyl-decanoyl-ACP | cytosol | 1.3.1.0 | - | -
rxn05396_c0: 9-methyl-decanoyl-ACP:malonyl-[acyl-carrier-protein] C-acyltransferase (decarboxylating) | Malonyl-acyl-carrierprotein- + 9-methyl-decanoyl-ACP → CO2 + ACP + 11-methyl-3-oxo-dodecanoyl-ACP | cytosol | 2.3.1.0 | AV650_RS24890 and AV650_RS14645 and AV650_RS07740 and AV650_RS29720 and AV650_RS11040 and AV650_RS14625 | -
rxn05397_c0: 11-methyl-3-oxo-dodecanoyl-ACP:NADP+ oxidoreductase | NADPH + H+ + 11-methyl-3-oxo-dodecanoyl-ACP ⇌ NADP + 11-methyl-3-hydroxy-dodecanoyl-ACP | cytosol | 1.1.1.0 | AV650_RS24875 and AV650_RS22810 and AV650_RS17070 and AV650_RS14635 and AV650_RS28285 and AV650_RS26170 and AV650_RS17760 and AV650_RS25290 and AV650_RS11055 | -
rxn05398_c0: 11-methyl-3-hydroxy-dodecanoyl-ACP hydro-lyase | 11-methyl-3-hydroxy-dodecanoyl-ACP → H2O + 11-methyl-trans-dodec-2-enoyl-ACP | cytosol | 4.2.1.0 | - | -
rxn05442_c0: 11-methyl-trans-dodec-2-enoyl-ACP:NAD+ oxidoreductase (A-specific) | NADH + H+ + 11-methyl-trans-dodec-2-enoyl-ACP → NAD + 11-methyl-dodecanoyl-ACP | cytosol | 1.3.1.0 | - | -
rxn05400_c0: 11-methyl-dodecanoyl-ACP:malonyl-[acyl-carrier-protein] C-acyltransferase (decarboxylating) | Malonyl-acyl-carrierprotein- + 11-methyl-dodecanoyl-ACP → CO2 + ACP + 13-methyl-3-oxo-tetra-decanoyl-ACP | cytosol | 2.3.1.0 | AV650_RS24890 and AV650_RS14645 and AV650_RS07740 and AV650_RS29720 and AV650_RS11040 and AV650_RS14625 | -
rxn05401_c0: 13-methyl-3-oxo-tetra-decanoyl-ACP:NADP+ oxidoreductase | NADPH + H+ + 13-methyl-3-oxo-tetra-decanoyl-ACP ⇌ NADP + 13-methyl-3-hydroxy-tetra-decanoyl-ACP | cytosol | 1.1.1.0 | AV650_RS24875 and AV650_RS22810 and AV650_RS17070 and AV650_RS14635 and AV650_RS28285 and AV650_RS17760 and AV650_RS25290 and AV650_RS11055 and AV650_RS26170 | -
rxn05402_c0: 13-methyl-3-hydroxy-tetra-decanoyl-ACP hydro-lyase | 13-methyl-3-hydroxy-tetra-decanoyl-ACP → H2O + 13-methyl-trans-tetra-dec-2-enoyl-ACP | cytosol | 4.2.1.0 | - | -
rxn05443_c0: 13-methyl-trans-tetra-dec-2-enoyl-ACP:NAD+ oxidoreductase (A-specific) | NADH + H+ + 13-methyl-trans-tetra-dec-2-enoyl-ACP → NAD + 13-methyl-tetra-decanoyl-ACP | cytosol | 1.3.1.0 | - | -
rxn05404_c0: 13-methyl-tetra-decanoyl-ACP:malonyl-[acyl-carrier-protein] C-acyltransferase (decarboxylating) | Malonyl-acyl-carrierprotein- + 13-methyl-tetra-decanoyl-ACP → CO2 + ACP + 15-methyl-3-oxo-hexa-decanoyl-ACP | cytosol | 2.3.1.0 | AV650_RS24890 and AV650_RS14645 and AV650_RS07740 and AV650_RS29720 and AV650_RS11040 and AV650_RS14625 | -
rxn05405_c0: 15-methyl-3-oxo-hexa-decanoyl-ACP:NADP+ oxidoreductase | NADPH + H+ + 15-methyl-3-oxo-hexa-decanoyl-ACP ⇌ NADP + 15-methyl-3-hydroxy-hexa-decanoyl-ACP | cytosol | 1.1.1.0 | AV650_RS24875 and AV650_RS22810 and AV650_RS17070 and AV650_RS14635 and AV650_RS28285 and AV650_RS26170 and AV650_RS17760 and AV650_RS25290 and AV650_RS11055 | -
rxn05406_c0: 15-methyl-3-hydroxy-hexa-decanoyl-ACP hydro-lyase | 15-methyl-3-hydroxy-hexa-decanoyl-ACP → H2O + 15-methyl-trans-hexa-dec-2-enoyl-ACP | cytosol | 4.2.1.0 | - | -
rxn05444_c0: 15-methyl-trans-hexa-dec-2-enoyl-ACP:NAD+ oxidoreductase (A-specific) | NADH + H+ + 15-methyl-trans-hexa-dec-2-enoyl-ACP → NAD + 15-methyl-hexa-decanoyl-ACP | cytosol | 1.3.1.0 | - | -
rxn05410_c0: 4-methyl-3-oxo-pentanoyl-ACP:NADP+ oxidoreductase | NADPH + H+ + 4-methyl-3-oxo-pentanoyl-ACP ⇌ NADP + 4-methyl-3-hydroxy-pentanoyl-ACP | cytosol | 1.1.1.0 | AV650_RS24875 and AV650_RS22810 and AV650_RS17070 and AV650_RS14635 and AV650_RS28285 and AV650_RS17760 and AV650_RS25290 and AV650_RS11055 and AV650_RS26170 | -
rxn05360_c0: 4-methyl-3-oxo-hexanoyl-ACP:NADP+ oxidoreductase | NADPH + H+ + 4-methyl-3-oxo-hexanoyl-ACP ⇌ NADP + 4-methyl-3-hydroxy-hexanoyl-ACP | cytosol | 1.1.1.0 | AV650_RS24875 and AV650_RS22810 and AV650_RS17070 and AV650_RS14635 and AV650_RS28285 and AV650_RS17760 and AV650_RS25290 and AV650_RS11055 and AV650_RS26170 | -
rxn05361_c0: 4-methyl-3-hydroxy-hexanoyl-ACP hydro-lyase | 4-methyl-3-hydroxy-hexanoyl-ACP → H2O + 4-methyl-trans-hex-2-enoyl-ACP | cytosol | 4.2.1.0 | - | -
rxn05433_c0: 4-methyl-trans-hex-2-enoyl-ACP:NAD+ oxidoreductase (A-specific) | NADH + H+ + 4-methyl-trans-hex-2-enoyl-ACP → NAD + 4-methyl-hexanoyl-ACP | cytosol | 1.3.1.0 | - | -
rxn05363_c0: 4-methyl-hexanoyl-ACP:malonyl-[acyl-carrier-protein] C-acyltransferase (decarboxylating) | Malonyl-acyl-carrierprotein- + 4-methyl-hexanoyl-ACP → CO2 + ACP + 6-methyl-3-oxo-octanoyl-ACP | cytosol | 2.3.1.0 | AV650_RS24890 and AV650_RS14645 and AV650_RS07740 and AV650_RS29720 and AV650_RS11040 and AV650_RS14625 | -
rxn05364_c0: 6-methyl-3-oxo-octanoyl-ACP:NADP+ oxidoreductase | NADPH + H+ + 6-methyl-3-oxo-octanoyl-ACP ⇌ NADP + 6-methyl-3-hydroxy-octanoyl-ACP | cytosol | 1.1.1.0 | AV650_RS24875 and AV650_RS22810 and AV650_RS17070 and AV650_RS14635 and AV650_RS28285 and AV650_RS17760 and AV650_RS25290 and AV650_RS11055 and AV650_RS26170 | -
rxn05365_c0: 6-methyl-3-hydroxy-octanoyl-ACP hydro-lyase | 6-methyl-3-hydroxy-octanoyl-ACP → H2O + 6-methyl-trans-oct-2-enoyl-ACP | cytosol | 4.2.1.0 | - | -
rxn05434_c0: 6-methyl-trans-oct-2-enoyl-ACP:NAD+ oxidoreductase (A-specific) | NADH + H+ + 6-methyl-trans-oct-2-enoyl-ACP → NAD + 6-methyl-octanoyl-ACP | cytosol | 1.3.1.0 | - | -
rxn05367_c0: 6-methyl-octanoyl-ACP:malonyl-[acyl-carrier-protein] C-acyltransferase (decarboxylating) | Malonyl-acyl-carrierprotein- + 6-methyl-octanoyl-ACP → CO2 + ACP + 8-methyl-3-oxo-decanoyl-ACP | cytosol | 2.3.1.0 | AV650_RS24890 and AV650_RS14645 and AV650_RS07740 and AV650_RS29720 and AV650_RS11040 and AV650_RS14625 | -